Path2Models BMID000000140214: Arginine and proline metabolism
Organism: Sulfurihydrogenibium azorense (strain Az-Fu1 / DSM 15241 / OCM 825)
32 reactions and 48 genes.
The model assigns no subsystems; reactions are grouped by the KEGG pathway of their KEGG reaction, so a group may be only a fragment of its pathway. Arrows are two-way because the pipeline did not curate directions.

reaction | equation | compartment | EC | gene rule | PMID
2-(Nomega-L-arginino)succinate arginine-lyase (fumarate-forming) | L-argininium(1+) + fumarate(2-) <-> (N(omega)-L-arginino)succinate(1-) | intracellular | 4.3.2.1 | SULAZ_1066 or MetaCyc_GHRE_229_MONOMER or MetaCyc_GHRE_1065_MONOMER | -
L-Citrulline:L-aspartate ligase (AMP-forming) | H(+) + diphosphate(3-) + AMP + (N(omega)-L-arginino)succinate(1-) <-> L-citrulline zwitterion + ATP + L-aspartate(1-) | intracellular | 6.3.4.5 | SULAZ_0582 or MetaCyc_GHRE_580_MONOMER | -
Carbamoyl-phosphate:L-ornithine carbamoyltransferase | H(+) + L-citrulline zwitterion + phosphate <-> L-ornithinium(1+) + carbamoyl phosphate(2-) | intracellular | 2.1.3.3 | SULAZ_0809 or MetaCyc_GHRE_807_MONOMER | -
N2-Acetyl-L-ornithine:L-glutamate N-acetyltransferase | L-ornithinium(1+) + N-acetyl-L-glutamate(2-) <-> N(2)-acetyl-L-ornithine zwitterion + L-glutamate | intracellular | 2.3.1.35 | SULAZ_0452 or MetaCyc_GHRE_451_MONOMER | -
N2-Acetyl-L-ornithine:2-oxoglutarate aminotransferase | 2-oxoglutarate + N(2)-acetyl-L-ornithine zwitterion <-> 2-acetamido-5-oxopentanoate + L-glutamate | intracellular | 2.6.1.11 | SULAZ_0682 or MetaCyc_GHRE_680_MONOMER | -
N-acetyl-L-glutamate-5-semialdehyde:NADP+ 5-oxidoreductase (phosphrylating) | H(+) + N-acetyl-L-gamma-glutamyl phosphate(3-) + NADPH <-> 2-acetamido-5-oxopentanoate + NADP(+) + phosphate | intracellular | 1.2.1.38 | SULAZ_0442 or MetaCyc_GHRE_440_MONOMER | -
L-Glutamate:NADP+ oxidoreductase (deaminating) | H2O + NADP(+) + L-glutamate <-> H(+) + NH4(+) + 2-oxoglutarate + NADPH | intracellular | 1.4.1.13, 1.4.1.2, 1.4.1.3, 1.4.1.4 | SULAZ_1457 or SULAZ_0226 or SULAZ_0302 or SULAZ_0810 or MetaCyc_GHRE_224_MONOMER or MetaCyc_GHRE_808_MONOMER or MetaCyc_GHRE_1454_MONOMER | -
L-glutamate:NAD+ oxidoreductase (deaminating) | H2O + NAD(+) + L-glutamate <-> H(+) + NADH(2-) + NH4(+) + 2-oxoglutarate | intracellular | 1.4.1.2, 1.4.1.3, 1.4.1.4 | SULAZ_1457 or SULAZ_0226 or SULAZ_0302 or SULAZ_0810 | -
L-erythro-4-hydroxyglutamate:2-oxoglutarate aminotransferase | 2-oxoglutarate + 4-hydroxy-L-glutamate(1-) <-> L-glutamate + D-4-hydroxy-2-oxoglutarate | intracellular | 2.6.1.1, 2.6.1.23 | SULAZ_0302 | -
D-Aspartate:2-oxoglutarate aminotransferase | 4-hydroxy-L-glutamate(1-) + oxaloacetate <-> D-4-hydroxy-2-oxoglutarate + D-aspartate(1-) | intracellular | 2.6.1.21 | SULAZ_0302 | -
L-Glutamate:ammonia ligase (ADP-forming) | H(+) + L-glutamine zwitterion + ADP + phosphate <-> NH4(+) + ATP + L-glutamate | intracellular | 6.3.1.2 | SULAZ_0031 or MetaCyc_GHRE_29_MONOMER | -
acetyl-CoA:L-glutamate N-acetyltransferase | H(+) + CoA + N-acetyl-L-glutamate(2-) <-> acetyl-CoA(4-) + L-glutamate | intracellular | 2.1.4.1, 2.3.1.1 | SULAZ_0231 or SULAZ_0452 or MetaCyc_GHRE_451_MONOMER | -
ATP:L-glutamate 5-phosphotransferase | ATP + L-glutamate <-> L-gamma-glutamyl phosphate(2-) + ADP | intracellular | 2.7.2.11 | SULAZ_1421 or MetaCyc_GHRE_1418_MONOMER | -
L-glutamate-5-semialdehyde:NADP+ 5-oxidoreductase (phosphorylating) | H(+) + L-gamma-glutamyl phosphate(2-) + NADPH <-> L-glutamic 5-semialdehyde zwitterion + NADP(+) + phosphate | intracellular | 1.2.1.41 | SULAZ_1026 or MetaCyc_GHRE_1025_MONOMER | -
R03314 | H(+) + H2O + (S)-1-pyrroline-5-carboxylate <-> L-glutamic 5-semialdehyde zwitterion | intracellular | - | - | -
L-Proline:NADP+ 5-oxidoreductase | 2 H(+) + (S)-1-pyrroline-5-carboxylate + NADPH <-> L-proline + NADP(+) | intracellular | 1.5.1.2 | SULAZ_1638 or MetaCyc_GHRE_1636_MONOMER | -
trans-4-Hydroxy-L-proline:NADP+ 5-oxidoreductase | H(+) + H(+) + NADPH + 1-pyrroline-3-hydroxy-5-carboxylate <-> NADP(+) + trans-4-hydroxy-L-proline zwitterion | intracellular | 1.5.1.12, 1.5.1.2 | SULAZ_1638 | -
trans-4-Hydroxy-L-proline:NAD+ 5-oxidoreductase | H(+) + H(+) + NADH(2-) + 1-pyrroline-3-hydroxy-5-carboxylate <-> NAD(+) + trans-4-hydroxy-L-proline zwitterion | intracellular | 1.5.1.12, 1.5.1.2 | SULAZ_1638 | -
trans-4-Hydroxy-L-proline:(acceptor) oxidoreductase | H(+) + FADH2 + 1-pyrroline-3-hydroxy-5-carboxylate <-> trans-4-hydroxy-L-proline zwitterion + FAD | intracellular | 1.5.-.-, 1.5.1.12, 1.5.99.8 | SULAZ_1638 | -
L-Proline:NAD+ 5-oxidoreductase | H(+) + H(+) + NADH(2-) + (S)-1-pyrroline-5-carboxylate <-> L-proline + NAD(+) | intracellular | 1.5.1.2, 1.5.99.8 | SULAZ_1638 | -
N-succinyl-L-glutamate 5-semialdehyde:NAD+ oxidoreductase | 2 H(+) + NADH(2-) + N-(3-carboxylatopropanoyl)-L-glutamate(3-) <-> N-succinyl-L-glutamic 5-semialdehyde(2-) + H2O + NAD(+) | intracellular | 1.2.1.71 | MetaCyc_GHRE_1262_MONOMER | -
N4-Acetylaminobutanal:NAD+ oxidoreductase | 2 H(+) + NADH(2-) + 4-acetamidobutanoate <-> 4-acetamidobutanal + H2O + NAD(+) | intracellular | 1.2.1.3 | MetaCyc_GHRE_1262_MONOMER | -
L-proline:(acceptor) oxidoreductase | H(+) + AH2 + (S)-1-pyrroline-5-carboxylate <-> L-proline + an oxidized electron acceptor | intracellular | 1.5.99.8 | SULAZ_1638 | -
L-Glutamine amidohydrolase | H2O + L-glutamine zwitterion <-> NH4(+) + L-glutamate | intracellular | 1.4.1.13, 1.4.7.1, 3.5.1.2, 3.5.1.38, 4.3.3.6, 6.3.5.4, 6.3.5.5 | SULAZ_0031 or MetaCyc_GHRE_646_MONOMER or MetaCyc_GHRE_136_MONOMER or MetaCyc_GHRE_154_MONOMER or MetaCyc_GHRE_224_MONOMER or MetaCyc_GHRE_347_MONOMER or MetaCyc_GHRE_808_MONOMER or MetaCyc_GHRE_1706_MONOMER | -
Agmatine iminohydrolase | H2O + agmatinium(2+) <-> N-carbamoylputrescinium(1+) + NH4(+) | intracellular | 3.5.3.12 | SULAZ_0330 or MetaCyc_GHRE_329_MONOMER | -
N-Carbamoylputrescine amidohydrolase | 2 H(+) + N-carbamoylputrescinium(1+) + H2O <-> putrescine + CO(2) + NH4(+) | intracellular | 3.5.1.53 | SULAZ_1582 or MetaCyc_GHRE_1579_MONOMER | -
S-adenosyl-L-methionine carboxy-lyase [(5-deoxy-5-adenosyl)(3-aminopropyl)methylsulfonium-forming] | H(+) + S-adenosyl-L-methionine <-> CO(2) + S-adenosylmethioninaminium | intracellular | 4.1.1.50 | SULAZ_0377 or SULAZ_0450 or MetaCyc_GHRE_375_MONOMER or MetaCyc_GHRE_448_MONOMER | -
S-adenosylmethioninamine:putrescine 3-aminopropyltransferase | H(+) + spermidine(3+) + 5'-S-methyl-5'-thioadenosine <-> putrescine + S-adenosylmethioninaminium | intracellular | 2.5.1.16 | SULAZ_0709 or MetaCyc_GHRE_707_MONOMER | -
S-adenosylmethioninamine:spermidine 3-aminopropyltransferase | H(+) + 5'-S-methyl-5'-thioadenosine + spermine(4+) <-> spermidine(3+) + S-adenosylmethioninaminium | intracellular | 2.5.1.16, 2.5.1.22 | SULAZ_0709 | -
ATP:carbamate phosphotransferase | 2 H(+) + carbamoyl phosphate(2-) + ADP <-> CO(2) + NH4(+) + ATP | intracellular | 2.7.2.2 | - | -
N2-Acetyl-L-ornithine amidohydrolase | H2O + N(2)-acetyl-L-ornithine zwitterion <-> L-ornithinium(1+) + acetate | intracellular | 3.5.1.14, 3.5.1.16 | SULAZ_0452 or MetaCyc_GHRE_1760_MONOMER | -
ATP:N-acetyl-L-glutamate 5-phosphotransferase | ATP + N-acetyl-L-glutamate(2-) <-> N-acetyl-L-gamma-glutamyl phosphate(3-) + ADP | intracellular | 2.7.2.8 | SULAZ_1529 or MetaCyc_GHRE_1526_MONOMER | -